One subsystem of KBase model GCF_000092265.1, a genome-scale metabolic model of Moraxella catarrhalis BBH18: 17 reactions and 19 genes.
The model file names no subsystems; reactions are grouped by the subsystem or pathway that their identifiers have in BiGG, VMH, KEGG or MetaCyc, so a group may be only a fragment of its pathway.

reaction | equation | compartment | EC | gene rule | PMID
ATP:L-aspartate 4-phosphotransferase | ATP + L-Aspartate <=> ADP + 4-Phospho-L-aspartate | cytosol | 2.7.2.4 | MCR_RS02710 | -
L-Aspartate-4-semialdehyde:NADP+ oxidoreductase (phosphorylating) | NADPH + H+ + 4-Phospho-L-aspartate => NADP + Phosphate + L-Aspartate4-semialdehyde | cytosol | 1.2.1.11 | MCR_RS05595 | -
L-Homoserine:NAD+ oxidoreductase | NAD + L-Homoserine <=> NADH + H+ + L-Aspartate4-semialdehyde | cytosol | 1.1.1.3 | MCR_RS02280 | -
L-Homoserine:NADP+ oxidoreductase | NADP + L-Homoserine <=> NADPH + H+ + L-Aspartate4-semialdehyde | cytosol | 1.1.1.3 | MCR_RS02280 | -
ATP:L-homoserine O-phosphotransferase | ATP + L-Homoserine <=> ADP + H+ + O-Phospho-L-homoserine | cytosol | 2.7.1.39 | MCR_RS08080 | -
O-phospho-L-homoserine phosphate-lyase (adding water;L-threonine-forming) | H2O + O-Phospho-L-homoserine => Phosphate + L-Threonine | cytosol | 4.2.3.1, 4.2.99.2 | MCR_RS08540 | -
L-threonine ammonia-lyase (2-oxobutanoate-forming) | L-Threonine => NH3 + 2-Oxobutyrate | cytosol | 4.3.1.19 | MCR_RS03315 | -
O-phospho-L-serine phosphohydrolase | H2O + phosphoserine => Phosphate + L-Serine | cytosol | 3.1.3.3 | MCR_RS03030 and MCR_RS07770 and MCR_RS01965 | -
L-serine ammonia-lyase | L-Serine => NH3 + Pyruvate | cytosol | 4.2.1.13, 4.3.1.17, 4.3.1.19 | MCR_RS04730 | -
5,10-Methylenetetrahydrofolate:glycine hydroxymethyltransferase | H2O + Glycine + 5-10-Methylenetetrahydrofolate <=> L-Serine + Tetrahydrofolate | cytosol | 2.1.2.1 | MCR_RS07325 | -
L-serine hydro-lyase [adding 1-C-(indol-3-yl)glycerol 3-phosphate; L-tryptophan and glyceraldehyde-3-phosphate-forming] | L-Serine + Indoleglycerol phosphate => H2O + L-Tryptophan + Glyceraldehyde3-phosphate | cytosol | 4.2.1.20 | MCR_RS06435 and MCR_RS06440 | -
S-aminomethyldihydrolipoylprotein:(6S)-tetrahydrofolate aminomethyltransferase (ammonia-forming) | Tetrahydrofolate + S-Aminomethyldihydrolipoylprotein => NH3 + 5-10-Methylenetetrahydrofolate + Dihydrolipolprotein | cytosol | 2.1.2.10 | MCR_RS05775 and MCR_RS05780 | -
dihydrolipoylprotein:NAD+ oxidoreductase | NAD + Dihydrolipolprotein <=> NADH + H+ + Lipoylprotein | cytosol | 1.8.1.4 | (MCR_RS05785 and MCR_RS05780) or MCR_RS05780 | -
glycine:lipoylprotein oxidoreductase (decarboxylating and acceptor-aminomethylating) | Glycine + H+ + Lipoylprotein => CO2 + S-Aminomethyldihydrolipoylprotein | cytosol | 1.4.4.2 | MCR_RS05785 | -
3-Phospho-D-glycerate:NAD+ 2-oxidoreductase | NAD + 3-Phosphoglycerate <=> NADH + H+ + 3-Phosphonooxypyruvate | cytosol | 1.1.1.95 | MCR_RS01205 and MCR_RS06890 | -
3-Phosphoserine:2-oxoglutarate aminotransferase | 2-Oxoglutarate + phosphoserine <=> L-Glutamate + 3-Phosphonooxypyruvate | cytosol | 2.6.1.52 | MCR_RS05440 | -
L-Serine:glyoxylate aminotransferase | Glycine + Hydroxypyruvate => Glyoxalate + L-Serine | cytosol | 2.6.1.45 | - | -

Genes: MCR_RS04730, MCR_RS05785, MCR_RS05780, MCR_RS02710, MCR_RS07325, MCR_RS02280, MCR_RS05595, MCR_RS03315, MCR_RS08080, MCR_RS03030, MCR_RS07770, MCR_RS01965, MCR_RS08540, MCR_RS01205, MCR_RS06890, MCR_RS05775, MCR_RS06435, MCR_RS06440, MCR_RS05440

Subsystem: Glycine, serine and threonine metabolism